Lipopolysaccharide biosynthesis in Escherichia coli P0302308 11
Subsystem of AGORA2 Escherichia coli P0302308 11, a genome-scale metabolic model of Escherichia coli P0302308 11, version 2.01. It holds 30 reactions and 23 genes.

reaction | equation | compartment | EC | gene rule | PMID
3-deoxy-D-manno-octulosonic-acid 8-phosphate synthease, reversible | D-Arabinose 5-phosphate + H2O + Phosphoenolpyruvate <-> 3-Deoxy-D-manno-octulosonate 8-phosphate + phosphate | cytosol | 2.5.1.55 | ECP030230811_RS07385 | -
3-deoxy-manno-octulosonate-8-phosphatase | H2O + 3-Deoxy-D-manno-octulosonate 8-phosphate -> 3-Deoxy-D-manno-2-octulosonate + phosphate | cytosol | 3.1.3.45 | ECP030230811_RS18165 | -
3-deoxy-manno-octulosonate cytidylyltransferase | CTP + 3-Deoxy-D-manno-2-octulosonate -> CMP-3-deoxy-D-manno-octulosonate + Diphosphate | cytosol | 2.7.7.38 | ECP030230811_RS05485 | -
3-deoxy-D-manno-octulosonic acid transferase | CMP-3-deoxy-D-manno-octulosonate + KDO-lipid IV(A) <-> CMP + H+ + KDO(2)-lipid IV(A) | cytosol | 2.4.99.13 | - | -
Endotoxin Synthesis (lauroyl transferase) | Dodecanoyl-ACP (n-C12:0ACP) + KDO(2)-lipid IV(A) -> acyl carrier protein + KDO(2)-lipid IV(A) with laurate | cytosol | 2.3.1.- | ECP030230811_RS13580 or ECP030230811_RS24185 or ECP030230811_RS10620 or ECP030230811_RS06650 | -
Endotoxin Synthesis (myristoyl transferase) | KDO(2)-lipid IV(A) with laurate + Myristoyl-ACP (n-C14:0ACP) -> acyl carrier protein + KDO(2)-lipid (A) | cytosol | 2.3.1.- | - | -
heptosyltransferase I (LPS core synthesis) | ADP-L-glycero-D-manno-heptose + KDO(2)-lipid (A) -> ADP + H+ + heptosyl-kdo2-lipidA | cytosol | 2.4.1.- | ECP030230811_RS20405 | -
heptosyltransferase II (LPS core synthesis) | ADP-L-glycero-D-manno-heptose + heptosyl-kdo2-lipidA -> ADP + H+ + heptosyl-heptosyl-kdo2-lipidA | cytosol | 2.4.1.- | ECP030230811_RS20400 | -
LPS heptose kinase I (LPS core synthesis) | ATP + heptosyl-heptosyl-kdo2-lipidA -> ADP + H+ + phospho-heptosyl-heptosyl-kdo2-lipidA | cytosol | 2.7.1.166 | ECP030230811_RS20435 | -
heptosyltransferase III (LPS core synthesis) | ADP-L-glycero-D-manno-heptose + phospho-heptosyl-heptosyl-kdo2-lipidA -> ADP + H+ + heptosyl-phospho-heptosyl-heptosyl-kdo2-lipidA | cytosol | 2.4.1.- | ECP030230811_RS20445 | -
LPS heptose kinase II (LPS core synthesis) | ATP + heptosyl-phospho-heptosyl-heptosyl-kdo2-lipidA -> ADP + H+ + phospho-heptosyl-phospho-heptosyl-heptosyl-kdo2-lipidA | cytosol | 2.7.1.167 | ECP030230811_RS20425 | -
3-deoxy-D-manno-octulosonic acid transferase III (LPS core biosynthesis) | CMP-3-deoxy-D-manno-octulosonate + phospho-heptosyl-phospho-heptosyl-heptosyl-kdo2-lipidA -> CMP + H+ + kdo-phospho-heptosyl-phospho-heptosyl-heptosyl-kdo2-lipidA | cytosol | 2.4.99.12 | - | -
rhamnosyltransferase I (LPS core biosynthesis) | dTDP-L-rhamnose + kdo-phospho-heptosyl-phospho-heptosyl-heptosyl-kdo2-lipidA -> dTDP + H+ + inner core oligosaccharide lipid A (E coli) | cytosol | 2.4.1.- | - | -
glucosyltransferase I (LPS core synthesis) | inner core oligosaccharide lipid A (E coli) + UDPglucose -> glucosyl-inner core oligosaccharide lipid A + H+ + UDP | cytosol | 2.4.1.- | ECP030230811_RS20440 | -
galactosyltransferase I (LPS core synthesis) | glucosyl-inner core oligosaccharide lipid A + UDPglucose -> galactosyl-glucosyl-inner core oligosaccharide lipid A + H+ + UDP | cytosol | 2.4.1.- | - | -
glucosyltransferase II (LPS core synthesis) | galactosyl-glucosyl-inner core oligosaccharide lipid A + UDPglucose -> glucosyl-galactosyl-glucosyl-inner core oligosaccharide lipid A + H+ + UDP | cytosol | 2.4.1.- | ECP030230811_RS20430 | -
glucosyltransferase III (LPS core synthesis) | glucosyl-galactosyl-glucosyl-inner core oligosaccharide lipid A + UDPglucose -> glucosyl-glucosyl-galactosyl-glucosyl-inner core oligosaccharide lipid A + H+ + UDP | cytosol | 2.4.1.- | - | -
heptosyltransferase IV (LPS core synthesis) | ADP-L-glycero-D-manno-heptose + glucosyl-glucosyl-galactosyl-glucosyl-inner core oligosaccharide lipid A -> ADP + core oligosaccharide lipid A + H+ | cytosol | 2.4.1.56 | ECP030230811_RS20415 | -
3-deoxy-D-manno-octulosonic acid transferase | CMP-3-deoxy-D-manno-octulosonate + 2,3,23-Tetrakis(beta-hydroxymyristoyl)-D-glucosaminyl-1,6-beta-D-glucosamine 1,4-bisphosphate -> CMP + H+ + KDO-lipid IV(A) | cytosol | 2.4.99.12 | - | -
sedoheptulose 7-phosphate isomerase (reversible) | Sedoheptulose 7-phosphate <-> D-Glycero-D-manno-heptose 7-phosphate | cytosol | 5.3.1.- | - | -
D-glycero-D-manno-heptose 7-phosphate kinase | ATP + D-Glycero-D-manno-heptose 7-phosphate -> ADP + D-Glycero-D-manno-heptose 1,7-bisphosphate + H+ | cytosol | 2.7.1.167, 2.7.7.70 | - | -
D-glycero-D-manno-heptose 1,7-bisphosphate phosphatase | D-Glycero-D-manno-heptose 1,7-bisphosphate + H2O -> D-Glycero-D-manno-heptose 1-phosphate + phosphate | cytosol | 3.1.3.82, 3.1.3.83 | ECP030230811_RS01080 | -
D-glycero-D-manno-hepose 1-phosphate adenyltransferase | ATP + D-Glycero-D-manno-heptose 1-phosphate + H+ -> ADP-D-glycero-D-manno-heptose + Diphosphate | cytosol | 2.7.1.167, 2.7.7.70 | - | -
ADP-D-glycero-D-manno-heptose epimerase | ADP-D-glycero-D-manno-heptose -> ADP-L-glycero-D-manno-heptose | cytosol | 5.1.3.20 | ECP030230811_RS20395 | -
dTDP-4-dehydrorhamnose reductase, reversible | dTDP-4-dehydro-6-deoxy-L-mannose(2-) + H+ + NADPH <-> dTDP-L-rhamnose + NADP+ | cytosol | 1.1.1.133 | ECP030230811_RS11590 | -
UDP-3-O-acetylglucosamine deacetylase | H2O + UDP-3-O-(3-hydroxytetradecanoyl)-N-acetylglucosamine -> Acetate + UDP-3-O-(3-hydroxytetradecanoyl)-D-glucosamine | cytosol | 3.5.1.108 | ECP030230811_RS00475 | -
UDP-3-O-(3-hydroxymyristoyl)glucosamine acyltransferase | (R)-3-Hydroxytetradecanoyl-[acyl-carrier protein] + UDP-3-O-(3-hydroxytetradecanoyl)-D-glucosamine -> acyl carrier protein + H+ + UDP-2,3-bis(3-hydroxytetradecanoyl)glucosamine | cytosol | 2.3.1.191 | ECP030230811_RS00965 | -
Lipid A disaccaride synthase | 2,3-Bis(3-hydroxytetradecanoyl)-beta-D-glucosaminyl 1-phosphate + UDP-2,3-bis(3-hydroxytetradecanoyl)glucosamine -> H+ + Lipid A Disaccharide + UDP | cytosol | 2.4.1.182 | ECP030230811_RS00980 | -
Tetraacyldisaccharide 4kinase | ATP + Lipid A Disaccharide -> ADP + H+ + 2,3,23-Tetrakis(beta-hydroxymyristoyl)-D-glucosaminyl-1,6-beta-D-glucosamine 1,4-bisphosphate | cytosol | 2.7.1.130 | ECP030230811_RS05470 | -
UDP-sugar hydrolase | H2O + UDP-2,3-bis(3-hydroxytetradecanoyl)glucosamine -> 2 H+ + 2,3-Bis(3-hydroxytetradecanoyl)-beta-D-glucosaminyl 1-phosphate + UMP | cytosol | 3.6.1.45 | ECP030230811_RS03005 | -

Genes: ECP030230811_RS20395, ECP030230811_RS13580, ECP030230811_RS24185, ECP030230811_RS10620, ECP030230811_RS06650, ECP030230811_RS20440, ECP030230811_RS20430, ECP030230811_RS01080, ECP030230811_RS20435, ECP030230811_RS20425, ECP030230811_RS20405, ECP030230811_RS20400, ECP030230811_RS20445, ECP030230811_RS20415, ECP030230811_RS05485, ECP030230811_RS18165, ECP030230811_RS07385, ECP030230811_RS00980, ECP030230811_RS11590, ECP030230811_RS05470, ECP030230811_RS00965, ECP030230811_RS00475, ECP030230811_RS03005